A KEGG organism pathway
Organism: Methanobacterium sp. MZ-A1 (Prokaryotes > Archaea > Methanobacteriota > Methanobacterium)
Projected from a reference pathway through KEGG orthologs, so not all of it need apply to this organism.

Reaction sequence 1:
1) Pyruvate => (R)-2-Methylmalate. Acetyl-CoA + Pyruvate + H2O <=> (R)-2-Methylmalate + CoA (R07399, EC 2.3.3.21). Catalysed by (R)-citramalate synthase: BK008_07505.
2) (R)-2-Methylmalate <=> 2-Methylmaleate. (R)-2-Methylmalate <=> 2-Methylmaleate + H2O (R03896, EC 4.2.1.35). Catalysed by 3-isopropylmalate/(R)-2-methylmalate dehydratase large subunit: BK008_04650; 3-isopropylmalate/(R)-2-methylmalate dehydratase small subunit: BK008_04645.
3) 2-Methylmaleate <=> D-erythro-3-Methylmalate. 2-Methylmaleate + H2O <=> D-erythro-3-Methylmalate (R03898, EC 4.2.1.35). Catalysed by 3-isopropylmalate/(R)-2-methylmalate dehydratase large subunit: BK008_04650; 3-isopropylmalate/(R)-2-methylmalate dehydratase small subunit: BK008_04645.
4) D-erythro-3-Methylmalate <=> 2-Oxobutanoate. 2-Oxobutanoate + CO2 + NADH + H+ <=> D-erythro-3-Methylmalate + NAD+ (R00994, EC 1.1.1.85). Catalysed by 3-isopropylmalate dehydrogenase: BK008_04640.

Further reactions:
- Pyruvate => (S)-2-Acetolactate. (S)-2-Acetolactate + CO2 <=> 2 Pyruvate (R00226, EC 2.2.1.6). Catalysed by acetolactate synthase I/II/III large subunit: BK008_01885, BK008_05300; acetolactate synthase I/III small subunit: BK008_05295.
- Itaconate <=> Itaconyl-CoA. ATP + Itaconate + CoA <=> ADP + Orthophosphate + Itaconyl-CoA (R02404, EC 6.2.1.5). Catalysed by succinyl-CoA synthetase alpha subunit: BK008_01305; succinyl-CoA synthetase beta subunit: BK008_06535.
- Itaconyl-CoA <=> Itaconate. Succinyl-CoA + Itaconate <=> Succinate + Itaconyl-CoA (R02407, EC 2.8.3.-). Catalysed by itaconate CoA-transferase: BK008_05040.

The pathway described above: C5-Branched dibasic acid metabolism - Methanobacterium sp. MZ-A1
KEGG pathway metn00660
Class: Metabolism > Carbohydrate metabolism

Modules complete in this genome:
- Isoleucine biosynthesis, pyruvate => 2-oxobutanoate (M00535)
